Paracoccus_newNamespaces_cFBA (Riemer1818/cattlelyst_models_2021): alpha-Linolenic acid metabolism
Organism: Paracoccus denitrificans
3 reactions and 6 genes.
The model file names no subsystems; reactions are grouped by the subsystem or pathway that their identifiers have in BiGG, VMH, KEGG or MetaCyc, so a group may be only a fragment of its pathway.

reaction | equation | compartment | EC | gene rule | PMID
rxn07680 | NAD + 3-Hydroxy-OPC8-CoA <=> H+ + NADH + 3-Oxo-OPC8-CoA | cytosol | 1.1.1.211, 1.1.1.35 | fig|266.10.peg.1267 or fig|266.10.peg.4599 or fig|266.10.peg.661 or fig|266.10.peg.3712 or fig|266.10.peg.2924 or fig|266.10.peg.3751 | -
rxn07688 | NAD + 3-Hydroxy-OPC4-CoA <=> H+ + NADH + 3-Oxo-OPC4-CoA | cytosol | 1.1.1.211, 1.1.1.35 | fig|266.10.peg.3712 or fig|266.10.peg.661 or fig|266.10.peg.2924 or fig|266.10.peg.3751 or fig|266.10.peg.4599 or fig|266.10.peg.1267 | -
rxn07684 | NAD + 3-Hydroxy-OPC6-CoA <=> H+ + NADH + 3-Oxo-OPC6-CoA | cytosol | 1.1.1.211, 1.1.1.35 | fig|266.10.peg.4599 or fig|266.10.peg.3712 or fig|266.10.peg.661 or fig|266.10.peg.2924 or fig|266.10.peg.3751 or fig|266.10.peg.1267 | -

Genes: fig|266.10.peg.1267, fig|266.10.peg.4599, fig|266.10.peg.661, fig|266.10.peg.3712, fig|266.10.peg.2924, fig|266.10.peg.3751